Nicotinate and nicotinamide metabolism in an organism or community that the file does not name
Subsystem of Prevotella_35 (cgj-tang/MAMBO_MCMC_run), a genome-scale metabolic model of an organism or community that the file does not name. It holds 13 reactions and 12 genes.
The model file names no subsystems; reactions are grouped by the subsystem or pathway that their identifiers have in BiGG, VMH, KEGG or MetaCyc, so a group may be only a fragment of its pathway.

reaction | equation | compartment | EC | gene rule | PMID
rxn00338_c0: L-aspartate oxidase | O2 + L-Aspartate -> H2O2 + H+ + Iminoaspartate | cytosol_0 | 1.4.3.16 | kb|g.2638.peg.1474 | -
rxn02988_c0: quinolinate synthase | Glycerone-phosphate + Iminoaspartate -> 2 H2O + Phosphate + H+ + Quinolinate | cytosol_0 | 2.5.1.72 | kb|g.2638.peg.1343 | -
rxn02402_c0: Nicotinate-nucleotide:pyrophosphate phosphoribosyltransferase | 2 H+ + PRPP + Quinolinate -> CO2 + PPi + Nicotinate ribonucleotide | cytosol_0 | 2.4.2.19 | kb|g.2638.peg.1689 | -
rxn02155_c0: ATP:nicotinamide-nucleotide adenylyltransferase | ATP + Nicotinate ribonucleotide <-> PPi + Deamido-NAD | cytosol_0 | 2.7.7.1, 2.7.7.18 | kb|g.2638.peg.1908 | -
rxn00138_c0: Deamino-NAD+:ammonia ligase (AMP-forming) | ATP + NH3 + Deamido-NAD -> NAD + PPi + AMP | cytosol_0 | 6.3.1.5, 6.3.5.1 | kb|g.2638.peg.802 | -
rxn00190_c0: Deamido-NAD+:L-glutamine amido-ligase (AMP-forming) | H2O + ATP + L-Glutamine + Deamido-NAD -> NAD + PPi + AMP + L-Glutamate | cytosol_0 | 6.3.5.1 | kb|g.2638.peg.802 | -
rxn02400_c0: Nicotinate D-ribonucleotide phosphohydrolase | H2O + Nicotinate ribonucleotide <-> Phosphate + H+ + Nicotinate D-ribonucleoside | cytosol_0 | 3.1.3.5 | (kb|g.2638.peg.219) or (kb|g.2638.peg.126) | -
rxn01647_c0: Nicotinate D-ribonucleoside:orthophosphate ribosyltransferase | Phosphate + Nicotinate D-ribonucleoside <-> Niacin + Ribose 1-phosphate | cytosol_0 | 2.4.2.1 | (kb|g.2638.peg.449) or (kb|g.2638.peg.2372) | -
rxn01265_c0: Nicotinate D-ribonucleotide:pyrophosphate phosphoribosyltransferase | PPi + Nicotinate ribonucleotide <-> H+ + PRPP + Niacin | cytosol_0 | 2.4.2.11 | kb|g.2638.peg.970 | -
rxn01646_c0: N-Ribosylnicotinamide:orthophosphate ribosyltransferase | Phosphate + N-Ribosylnicotinamide <-> Nicotinamide + Ribose 1-phosphate | cytosol_0 | 2.4.2.1 | (kb|g.2638.peg.449) or (kb|g.2638.peg.2372) | -
rxn00938_c0: Nicotinamide amidohydrolase | H2O + Nicotinamide -> NH3 + Niacin | cytosol_0 | 3.5.1.19, 3.5.1.4 | kb|g.2638.peg.2076 | -
rxn01670_c0: Nicotinamide ribonucleotide phosphohydrolase | H2O + Nicotinamide ribonucleotide -> Phosphate + H+ + N-Ribosylnicotinamide | cytosol_0 | 3.1.3.5 | (kb|g.2638.peg.219) or (kb|g.2638.peg.126) | -
rxn00077_c0: ATP:NAD+ 2'-phosphotransferase | ATP + NAD <-> NADP + ADP | cytosol_0 | 2.7.1.23 | kb|g.2638.peg.1875 | -